Starch and sucrose metabolism in Listeria monocytogenes serotype 4b str. 02-1289
Subsystem of 1196172.3 (emmamglass/PATHGENN), a genome-scale metabolic model of Listeria monocytogenes serotype 4b str. 02-1289. It holds 14 reactions and 28 genes.
The model file names no subsystems; reactions are grouped by the subsystem or pathway that their identifiers have in BiGG, VMH, KEGG or MetaCyc, so a group may be only a fragment of its pathway.
Gene identifiers with a prefix, such as lmf:LMOf2365_1272, appear to be sequence matches in KEGG and can belong to other species.

1. rxn11965 (rxn11965_c), EC 2.7.1.69
   TRHL + Protein N-pros-phosphohistidine <-> Trehalose 6-phosphate + Protein histidine  (cytosol)
   Genes: lmf:LMOf2365_1272 or lmn:LM5578_1099

2. Alpha,Alpha-Trehalose-6-Phosphate Phosphoglucohydrolase (rxn15073_c), EC 3.2.1.122
   H2O + Trehalose 6-phosphate <-> 6-O-phosphonato-alpha-D-glucopyranose + ALPHA-D-GLUCOSE  (cytosol)
   Genes: lmf:LMOf2365_1271 or lmf:LMOf2365_0879

3. maltose glucohydrolase (rxn32595_c), EC 3.2.1.20
   Maltose + H2O <-> 2 ALPHA-D-GLUCOSE  (cytosol)
   Genes: hba:Hbal_2466 or saca:FFV09_16835 or lmf:LMOf2365_0194 or cay:CEA_G2898 or fln:FLA_4894

4. R06088 (rxn28256_c), EC 3.2.1.20, 3.2.1.26, 3.2.1.48
   H2O + Sucrose <-> FRUCTOSE + ALPHA-D-GLUCOSE  (cytosol)
   Genes: hba:Hbal_2466 or saca:FFV09_16835 or lmf:LMOf2365_0194 or cay:CEA_G2898 or fln:FLA_4894

5. Isomaltose 6-alpha-D-glucanohydrolase (rxn15233_c), EC 3.2.1.10
   Brachiose + H2O <-> beta-D-Glucose + ALPHA-D-GLUCOSE  (cytosol)
   Genes: lmf:LMOf2365_0195 or lmf:LMOf2365_0270

6. Cellobiose Glucohydrolase (rxn33580_c), EC 3.2.1.21
   CELB + H2O <-> 2 beta-D-Glucose  (cytosol)
   Genes: lmf:LMOf2365_0388 or noa:BKM31_32915 or lmf:LMOf2365_1753 or lmf:LMOf2365_2772 or now:GBF35_11770

7. Cellobiose:Phosphate Alpha-D-Glucosyltransferase (rxn15098_c), EC 2.4.1.20
   Glucose-1-phosphate + beta-D-Glucose -> beta-Cellobiose + Phosphate  (cytosol)
   Genes: ial:IALB_1177

8. Maltose:phosphate 1-beta-D-glucosyltransferase (rxn15222_c), EC 2.4.1.8
   beta-D-Glucose 1-phosphate + ALPHA-D-GLUCOSE -> Phosphate + Maltose  (cytosol)
   Genes: lmf:LMOf2365_2155

9. Protein-N(pai)-phosphohistidine:sugar N(pai)-phosphotransferase (rxn15449_c), EC 2.7.1.69
   Maltose + Protein N-pros-phosphohistidine <-> maltose-6-phosphate + Protein histidine  (cytosol)
   Genes: lmn:LM5578_1099

10. R06212 (rxn15604_c), EC 2.7.1.69
   Sucrose + Protein N-pros-phosphohistidine <-> 6-Phosphosucrose + Protein histidine  (cytosol)
   Genes: lmf:LMOf2365_1681 or cpat:CLPA_c29830 or rum:CK1_30570

11. Hexokinase (rxn38344_c), EC 2.7.1.1, 2.7.1.4
   ATP + FRUCTOSE <-> ADP + H+ + 6-O-phosphonato-beta-D-fructofuranose  (cytosol)
   Genes: lmf:LMOf2365_0829

12. D-Glucoside glucohydrolase (rxn06403_c), EC 3.2.1.21
   D-Glucoside + H2O <-> ROH + D-Glucose  (cytosol)
   Genes: lmf:LMOf2365_0388 or noa:BKM31_32915 or lmf:LMOf2365_1753 or lmf:LMOf2365_2772 or now:GBF35_11770

13. Sucrose:Phosphate Alpha-D-Glucosyltransferase (rxn00577_c), EC 2.4.1.7
   Phosphate + Sucrose <-> Glucose-1-phosphate + D-Fructose  (cytosol)
   Genes: lmf:LMOf2365_0271 or dori:FH5T_18340

14. beta-D-Glucose 1-phosphate 1,6-phosphomutase (rxn01967_c), EC 5.4.2.6
   beta-D-Glucose 1-phosphate <-> beta-D-Glucose 6-phosphate  (cytosol)
   Genes: rhoz:GXP67_35640 or agw:QT03_C0001G1306 or lmt:LMRG_01867 or csh:Closa_0870